# Metabolic pathways - Suncus etruscus (white-toothed pygmy shrew) (part 9 of 15)
KEGG pathway setr01100
Organism: Suncus etruscus (white-toothed pygmy shrew) (Eukaryotes > Animals > Mammals > Eulipotyphla)
The steps and any description are KEGG's general ones. This genome's genes are matched to them by orthology.

## Further reactions
Tetrahydrofolate <=> 5,10-Methenyltetrahydrofolate. 5'-Phosphoribosylglycinamide + 5,10-Methenyltetrahydrofolate + H2O <=> 5'-Phosphoribosyl-N-formylglycinamide + Tetrahydrofolate (R04326, EC 2.1.2.2). Catalysed by phosphoribosylamine--glycine ligase / phosphoribosylglycinamide formyltransferase / phosphoribosylformylglycinamidine cyclo-ligase: GART.
Folate <=> Tetrahydrofolate. Tetrahydrofolate + 2 NADP+ <=> Folate + 2 NADPH + 2 H+ (R00940, EC 1.5.1.3). Catalysed by dihydrofolate reductase: DHFR.
Dihydrofolate <=> Folate. Dihydrofolate + NADP+ <=> Folate + NADPH + H+ (R02236, EC 1.5.1.3). Catalysed by dihydrofolate reductase: DHFR.
L-Methionine <=> 4-Methylthio-2-oxobutanoic acid. L-Methionine + H2O + Oxygen <=> 4-Methylthio-2-oxobutanoic acid + Ammonia + Hydrogen peroxide (R00648, EC 1.4.3.2). Catalysed by L-amino-acid oxidase: IL4I1.
Methanethiol <=> Hydrogen sulfide. Methanethiol + Oxygen + H2O <=> Hydrogen sulfide + Formaldehyde + Hydrogen peroxide (R01851, EC 1.8.3.4). Catalysed by methanethiol oxidase: SELENBP1 (125997536).
Thiosulfate <=> Sulfite. Thiosulfate + Cyanide ion <=> Sulfite + Thiocyanate (R01931, EC 2.8.1.1). Catalysed by thiosulfate/3-mercaptopyruvate sulfurtransferase: MPST, TST.
ADP <=> AMP. ADP + H2O <=> AMP + Orthophosphate (R00122, EC 3.6.1.5). Catalysed by apyrase: ENTPD1, ENTPD3, ENTPD8.
AMP <=> Adenosine. ATP + Adenosine <=> ADP + AMP (R00185, EC 2.7.1.20). Catalysed by adenosine kinase: ADK (126030910).
Adenosine <=> Adenine. Adenosine + Orthophosphate <=> Adenine + alpha-D-Ribose 1-phosphate (R01561, EC 2.4.2.1). Catalysed by purine-nucleoside phosphorylase: PNP; purine-nucleoside/S-methyl-5'-thioadenosine phosphorylase / adenosine deaminase: LACC1.
AMP <=> Adenine. AMP + Diphosphate <=> Adenine + 5-Phospho-alpha-D-ribose 1-diphosphate (R00190, EC 2.4.2.7). Catalysed by adenine phosphoribosyltransferase: APRT (126027308).
P1,P4-Bis(5'-adenosyl)tetraphosphate <=> ATP. P1,P4-Bis(5'-adenosyl)tetraphosphate + H2O <=> ATP + AMP (R00184, EC 3.6.1.17). Catalysed by bis(5'-nucleosidyl)-tetraphosphatase: NUDT2 (126009654).
ATP <=> AMP. ATP + H2O <=> AMP + Diphosphate (R00087, EC 3.6.1.9). Catalysed by ectonucleotide pyrophosphatase/phosphodiesterase family member 1/3: ENPP1, ENPP3.
ATP <=> 3',5'-Cyclic AMP. ATP <=> 3',5'-Cyclic AMP + Diphosphate (R00089, EC 4.6.1.1). Catalysed by adenylate cyclase 1: ADCY1; adenylate cyclase 2: ADCY2; adenylate cyclase 3: ADCY3; adenylate cyclase 4: ADCY4; adenylate cyclase 5: ADCY5; adenylate cyclase 6: ADCY6; adenylate cyclase 7: ADCY7; adenylate cyclase 8: ADCY8; adenylate cyclase 9: ADCY9; adenylate cyclase 10: ADCY10.
3',5'-Cyclic AMP <=> AMP. 3',5'-Cyclic AMP + H2O <=> AMP (R00191, EC 3.1.4.17, 3.1.4.53). Catalysed by cAMP-specific phosphodiesterase 4: PDE4D (126001492), PDE4B (126010827), PDE4C (126030199), PDE4A (126030284); cGMP-inhibited 3',5'-cyclic phosphodiesterase B: PDE3B; dual 3',5'-cyclic-AMP and -GMP phosphodiesterase 11: PDE11A; calcium/calmodulin-dependent 3',5'-cyclic nucleotide phosphodiesterase: PDE1A, PDE1B, PDE1C; cGMP-dependent 3',5'-cyclic phosphodiesterase: PDE2A; high affinity cAMP-specific 3',5'-cyclic phosphodiesterase 7: PDE7A (126020360), PDE7B (126029706); high affinity cAMP-specific and IBMX-insensitive 3',5'-cyclic phosphodiesterase 8: PDE8B (125997756), PDE8A (126022366); cAMP and cAMP-inhibited cGMP 3',5'-cyclic phosphodiesterase 10: 125996205, 125996554; cGMP-inhibited 3',5'-cyclic phosphodiesterase A: PDE3A.
dATP <=> dADP. dATP + Pyruvate <=> dADP + Phosphoenolpyruvate (R01138, EC 2.7.1.40). Catalysed by pyruvate kinase: PKM; pyruvate kinase isozymes R/L: PKLR.
dADP <=> dAMP. ATP + dAMP <=> ADP + dADP (R01547, EC 2.7.4.3). Catalysed by adenylate kinase: AK7, 126003637, AK5, AK8, AK1, AK4, AK2; adenylate kinase: AK6; adenylate/nucleoside-diphosphate kinase: AK9.
dAMP <=> Deoxyadenosine. dAMP + H2O <=> Deoxyadenosine + Orthophosphate (R02088, EC 3.1.3.5, 3.1.3.89). Catalysed by 5'-nucleotidase: NT5C, NT5C1A, NT5M, NT5DC4, NT5C1B, NT5C2; 5'-deoxynucleotidase: HDDC2; 5'-nucleotidase: NT5E.
Deoxyadenosine <=> Deoxyinosine. Deoxyadenosine + H2O <=> Deoxyinosine + Ammonia (R02556, EC 3.5.4.4). Catalysed by adenosine deaminase: ADA; adenosine deaminase CECR1: ADA2.
Deoxyadenosine <=> Adenine. Deoxyadenosine + Orthophosphate <=> Adenine + 2-Deoxy-D-ribose 1-phosphate (R02557, EC 2.4.2.1). Catalysed by purine-nucleoside phosphorylase: PNP.
dAMP <=> Deoxyadenosine. ATP + Deoxyadenosine <=> ADP + dAMP (R02089, EC 2.7.1.76). Catalysed by deoxycitidine/deoxyadenosine/deoxyguanosine kinase: DCK.
Sulfite <=> Sulfate. Sulfite + Oxygen + H2O <=> Sulfate + Hydrogen peroxide (R00533, EC 1.8.3.1). Catalysed by sulfite oxidase: SUOX (126022973).
Hydrogen sulfide <=> S-Sulfanylglutathione. Hydrogen sulfide + Glutathione + Quinone <=> S-Sulfanylglutathione + Hydroquinone (R11929, EC 1.8.5.8). Catalysed by eukaryotic sulfide quinone oxidoreductase: SQOR (126020895).
S-Sulfanylglutathione <=> Sulfite. S-Sulfanylglutathione + Oxygen + H2O <=> Glutathione + Sulfite (R08678, EC 1.13.11.18). Catalysed by sulfur dioxygenase: ETHE1 (126028255).
Cob(I)yrinate a,c diamide <=> Adenosyl cobyrinate a,c diamide. Cob(I)yrinate a,c diamide + ATP <=> Adenosyl cobyrinate a,c diamide + Triphosphate (R05220, EC 2.5.1.17). Catalysed by cob(I)alamin adenosyltransferase: MMAB.
1-(5'-Phosphoribosyl)-5-amino-4-imidazolecarboxamide <=> 5-Amino-4-imidazolecarboxyamide. 1-(5'-Phosphoribosyl)-5-amino-4-imidazolecarboxamide + Diphosphate <=> 5-Amino-4-imidazolecarboxyamide + 5-Phospho-alpha-D-ribose 1-diphosphate (R04378, EC 2.4.2.7). Catalysed by adenine phosphoribosyltransferase: APRT.
Hypoxanthine <=> Deoxyinosine. Deoxyinosine + Orthophosphate <=> Hypoxanthine + 2-Deoxy-D-ribose 1-phosphate (R02748, EC 2.4.2.1). Catalysed by purine-nucleoside phosphorylase: PNP.
IMP <=> Hypoxanthine. IMP + Diphosphate <=> Hypoxanthine + 5-Phospho-alpha-D-ribose 1-diphosphate (R01132, EC 2.4.2.8). Catalysed by hypoxanthine phosphoribosyltransferase: HPRT1.
IMP <=> GMP. IMP + Ammonia + NADP+ <=> GMP + NADPH + H+ (R01134, EC 1.7.1.7). Catalysed by GMP reductase: GMPR (125996325), GMPR2 (126001035).
Dimethylallyl diphosphate <=> tRNA containing 6-isopentenyladenosine. Dimethylallyl diphosphate + tRNA adenine <=> Diphosphate + tRNA containing 6-isopentenyladenosine (R01122, EC 2.5.1.75). Catalysed by tRNA dimethylallyltransferase: TRIT1 (126011123).
3-Methyl-2-oxobutanoic acid <=> [Dihydrolipoyllysine-residue (2-methylpropanoyl)transferase] S-(2-methylpropanoyl)dihydrolipoyllysine. 3-Methyl-2-oxobutanoic acid + Enzyme N6-(lipoyl)lysine <=> [Dihydrolipoyllysine-residue (2-methylpropanoyl)transferase] S-(2-methylpropanoyl)dihydrolipoyllysine + CO2 (R01701, EC 1.2.4.4). Catalysed by 2-oxoisovalerate dehydrogenase E1 component subunit alpha: BCKDHA; 2-oxoisovalerate dehydrogenase E1 component subunit beta: BCKDHB.
2-Oxobutanoate <=> 2-(alpha-Hydroxypropyl)thiamine diphosphate. 2-Oxobutanoate + Thiamin diphosphate <=> 2-(alpha-Hydroxypropyl)thiamine diphosphate + CO2 (R10996, EC 1.2.4.4). Catalysed by 2-oxoisovalerate dehydrogenase E1 component subunit alpha: BCKDHA; 2-oxoisovalerate dehydrogenase E1 component subunit beta: BCKDHB.
2-(alpha-Hydroxypropyl)thiamine diphosphate <=> Enzyme N6-(S-propyldihydrolipoyl)lysine. 2-(alpha-Hydroxypropyl)thiamine diphosphate + Enzyme N6-(lipoyl)lysine <=> Enzyme N6-(S-propyldihydrolipoyl)lysine + Thiamin diphosphate (R10997, EC 1.2.4.4). Catalysed by 2-oxoisovalerate dehydrogenase E1 component subunit alpha: BCKDHA; 2-oxoisovalerate dehydrogenase E1 component subunit beta: BCKDHB.
(S)-3-Methyl-2-oxopentanoic acid <=> [Dihydrolipoyllysine-residue (2-methylpropanoyl)transferase] S-(2-methylbutanoyl)dihydrolipoyllysine. (S)-3-Methyl-2-oxopentanoic acid + Enzyme N6-(lipoyl)lysine <=> [Dihydrolipoyllysine-residue (2-methylpropanoyl)transferase] S-(2-methylbutanoyl)dihydrolipoyllysine + CO2 (R04225, EC 1.2.4.4). Catalysed by 2-oxoisovalerate dehydrogenase E1 component subunit alpha: BCKDHA; 2-oxoisovalerate dehydrogenase E1 component subunit beta: BCKDHB.
(S)-2-Methylbutanoyl-CoA <=> [Dihydrolipoyllysine-residue (2-methylpropanoyl)transferase] S-(2-methylbutanoyl)dihydrolipoyllysine. (S)-2-Methylbutanoyl-CoA + Enzyme N6-(dihydrolipoyl)lysine <=> CoA + [Dihydrolipoyllysine-residue (2-methylpropanoyl)transferase] S-(2-methylbutanoyl)dihydrolipoyllysine (R03174, EC 2.3.1.168). Catalysed by 2-oxoisovalerate dehydrogenase E2 component (dihydrolipoyl transacylase): DBT.
D-Fructose <=> D-Fructose 6-phosphate. ATP + D-Fructose <=> ADP + D-Fructose 6-phosphate (R00760, EC 2.7.1.1). Catalysed by hexokinase: HKDC1, HK3, HK2, HK1.
D-Fructose <=> D-Fructose 1-phosphate. ATP + D-Fructose <=> ADP + D-Fructose 1-phosphate (R00866, EC 2.7.1.3). Catalysed by ketohexokinase: KHK (126023832).
D-Fructose 1-phosphate <=> Glycerone phosphate. D-Fructose 1-phosphate <=> Glycerone phosphate + D-Glyceraldehyde (R02568, EC 4.1.2.13). Catalysed by fructose-bisphosphate aldolase, class I: ALDOB, ALDOC, ALDOA.
alpha-D-Glucose <=> beta-D-Glucose (R01602, EC 5.1.3.3). Catalysed by aldose 1-epimerase: GALM.
beta-D-Glucose <=> beta-D-Glucose 6-phosphate. ATP + beta-D-Glucose <=> ADP + beta-D-Glucose 6-phosphate (R01600, EC 2.7.1.1, 2.7.1.2). Catalysed by hexokinase: HKDC1, HK3, HK2, HK1; glucokinase: GCK.
beta-D-Glucose <=> beta-D-Glucose 6-phosphate. beta-D-Glucose + ADP <=> beta-D-Glucose 6-phosphate + AMP (R09086, EC 2.7.1.147). Catalysed by ADP-dependent glucokinase: ADPGK.
alpha-D-Glucose <=> Dextrin. Dextrin + H2O <=> D-Glucose + Dextrin (R01791, EC 3.2.1.3). Catalysed by maltase-glucoamylase: MGAM (126023032).
alpha-D-Glucose 6-phosphate <=> alpha-D-Glucose. alpha-D-Glucose 6-phosphate + H2O <=> alpha-D-Glucose + Orthophosphate (R01788, EC 3.1.3.9). Catalysed by glucose-6-phosphatase: G6PC1 (126000890), G6PC2 (126009115), G6PC3 (126018615).
(Man)1 (Ser/Thr)1 <=> (GlcNAc)1 (Man)1 (Ser/Thr)1. UDP-N-acetyl-D-glucosamine + G13027 <=> UDP + G13026 (R07619, EC 2.4.1.-). Catalysed by beta-1,2-N-acetylglucosaminyltransferase: POMGNT1 (126011059).
(GlcNAc)1 (Man)1 (Ser/Thr)1 <=> (GlcNAc)2 (Man)1 (Ser/Thr)1. UDP-N-acetyl-D-glucosamine + G13026 <=> UDP + G13028 (R07621, EC 2.4.1.-). Catalysed by mannosyl alpha-1,6-glycoprotein beta-1,6-N-acetyl-glucosaminyltransferase, isozyme B: MGAT5B.
CTP <=> CMP. CTP + H2O <=> CMP + Diphosphate (R00515, EC 3.6.1.9, 3.6.1.-). Catalysed by ectonucleotide pyrophosphatase/phosphodiesterase family member 1/3: ENPP1, ENPP3; putative bifunctional nucleoside triphosphate pyrophosphatase / methyltransferase: ASMTL (126000581).
CMP <=> Cytidine. CMP + H2O <=> Cytidine + Orthophosphate (R00511, EC 3.1.3.5, 3.1.3.91). Catalysed by 5'-nucleotidase: NT5C, NT5C1A, NT5M, NT5DC4, NT5C1B, NT5C2; 5'-nucleotidase: NT5E; 7-methylguanosine nucleotidase: 126001794, NT5C3B (126018648), NT5C3A (126024466).
Cytidine <=> Uridine. Cytidine + H2O <=> Uridine + Ammonia (R01878, EC 3.5.4.5). Catalysed by cytidine deaminase: CDA (126006640).
Malonate <=> Malonyl-CoA. ATP + Malonate + CoA <=> AMP + Diphosphate + Malonyl-CoA (R12300, EC 6.2.1.76, 6.2.1.-). Catalysed by malonyl-CoA/methylmalonyl-CoA synthetase: ACSF3.
CMP <=> Cytidine. ATP + Cytidine <=> ADP + CMP (R00513, EC 2.7.1.48). Catalysed by uridine kinase: UCK1 (126009573), UCK2 (126013468), UCKL1 (126014441).
CMP <=> Cytidine. UTP + Cytidine <=> UDP + CMP (R00516). Catalysed by uridine kinase: UCK1, UCK2, UCKL1.
CMP <=> Cytidine. GTP + Cytidine <=> GDP + CMP (R00517, EC 2.7.1.48). Catalysed by uridine kinase: UCK1, UCK2, UCKL1.
CMP <=> Cytidine. dATP + Cytidine <=> dADP + CMP (R01548). Catalysed by uridine kinase: UCK1, UCK2, UCKL1.
CMP <=> Cytidine. dGTP + Cytidine <=> dGDP + CMP (R02091). Catalysed by uridine kinase: UCK1, UCK2, UCKL1.
CMP <=> Cytidine. dCTP + Cytidine <=> dCDP + CMP (R02371). Catalysed by uridine kinase: UCK1, UCK2, UCKL1.
CMP <=> Cytidine. dUTP + Cytidine <=> dUDP + CMP (R02372). Catalysed by uridine kinase: UCK1, UCK2, UCKL1.
CTP <=> CDP. CTP + H2O <=> CDP + Orthophosphate (R00569, EC 3.6.1.5). Catalysed by apyrase: ENTPD1, ENTPD3, ENTPD8.
CDP <=> CMP. ATP + CMP <=> ADP + CDP (R00512, EC 2.7.4.14). Catalysed by UMP-CMP kinase: CMPK1; UMP-CMP kinase 2, mitochondrial: CMPK2.
CDP <=> CMP. CDP + H2O <=> CMP + Orthophosphate (R00514, EC 3.6.1.5). Catalysed by apyrase: ENTPD1, ENTPD3, ENTPD8.
dCTP <=> dCMP. dCTP + H2O <=> dCMP + Diphosphate (R01668, EC 3.6.1.12). Catalysed by dCTP diphosphatase: DCTPP1 (126030965).
UTP <=> UDP. UTP + H2O <=> UDP + Orthophosphate (R00159, EC 3.6.1.5). Catalysed by apyrase: ENTPD1, ENTPD3, ENTPD8.
dUDP <=> dUMP. ATP + dUMP <=> ADP + dUDP (R02098, EC 2.7.4.9). Catalysed by dTMP kinase: DTYMK.
dUMP <=> dCMP. dCMP + H2O <=> dUMP + Ammonia (R01663, EC 3.5.4.12). Catalysed by dCMP deaminase: DCTD (126006103).
L-Lysine + Biotin <=> Biocytin. Biocytin + H2O <=> Biotin + L-Lysine (R01077, EC 3.5.1.12). Catalysed by biotinidase: BTD (125997967).
D-Proline <=> 1-Pyrroline-2-carboxylate. D-Proline + Oxygen <=> 1-Pyrroline-2-carboxylate + Hydrogen peroxide (R02894, EC 1.4.3.3). Catalysed by D-amino-acid oxidase: DAO.
Cadaverine <=> 5-Aminopentanal. Cadaverine + H2O + Oxygen <=> 5-Aminopentanal + Ammonia + Hydrogen peroxide (R06740, EC 1.4.3.21). Catalysed by primary-amine oxidase: 126017145.
(S)-2,3,4,5-Tetrahydropyridine-2-carboxylate <=> L-Pipecolate. L-Pipecolate + Oxygen <=> (S)-2,3,4,5-Tetrahydropyridine-2-carboxylate + Hydrogen peroxide (R02204, EC 1.5.3.7). Catalysed by sarcosine oxidase / L-pipecolate oxidase: PIPOX.
L-Serine <=> D-Serine (R00589, EC 5.1.1.18). Catalysed by serine racemase: SRR (126020977).
L-Serine <=> Dehydroalanine. L-Serine <=> Dehydroalanine + H2O (R00590, EC 4.3.1.17). Catalysed by L-serine/L-threonine ammonia-lyase: 126030691.
L-Serine <=> L-Cysteine. L-Serine + Hydrogen sulfide <=> L-Cysteine + H2O (R00891, EC 4.2.1.22). Catalysed by cystathionine beta-synthase: CBS.
L-Serine <=> 5,10-Methylenetetrahydromethanopterin. L-Serine + 5,6,7,8-Tetrahydromethanopterin <=> 5,10-Methylenetetrahydromethanopterin + Glycine + H2O (R09099, EC 2.1.2.1). Catalysed by glycine hydroxymethyltransferase: SHMT1, SHMT2.
Chitin <=> N-Acetyl-D-glucosamine. Chitin + H2O <=> N-Acetyl-D-glucosamine + Chitin (R01206, EC 3.2.1.14). Catalysed by chitinase: 125997161, 125997301, 125997304.
N-Acetyl-D-glucosamine <=> N-Acetyl-D-mannosamine (R01207, EC 5.1.3.8). Catalysed by N-acylglucosamine 2-epimerase: RENBP (125999487), 126018398.
Chitin <=> Chitobiose. Chitin + H2O <=> Chitobiose + Chitin (R02334, EC 3.2.1.14). Catalysed by chitinase: 125997161, 125997301, 125997304.
Chitobiose <=> N-Acetyl-D-glucosamine. Chitobiose + H2O <=> 2 N-Acetyl-D-glucosamine (R00022, EC 3.2.1.52). Catalysed by hexosaminidase: 126001500, 126001554, 126001870, 126013763, HEXA.
Uroporphyrinogen I <=> Coproporphyrinogen I. Uroporphyrinogen I <=> Coproporphyrinogen I + 4 CO2 (R04972, EC 4.1.1.37). Catalysed by uroporphyrinogen decarboxylase: 126011181, 126011428.
Heme <=> Biliverdin. Heme + 3 [Reduced NADPH---hemoprotein reductase] + 3 Oxygen <=> Biliverdin + CO + Fe2+ + 3 [Oxidized NADPH---hemoprotein reductase] + 3 H2O (R00311, EC 1.14.14.18). Catalysed by heme oxygenase 1: HMOX1 (126006302); heme oxygenase 2: HMOX2 (126001265).
Heme <=> Cytochrome c. Cytochrome c <=> Apocytochrome c + Heme (R02480, EC 4.4.1.17). Catalysed by cytochrome c heme-lyase: 125999114.
Heme <=> Heme O. Heme + H2O + trans,trans-Farnesyl diphosphate <=> Heme O + Diphosphate (R07411, EC 2.5.1.141). Catalysed by heme o synthase: 126013819, 126018163.
Heme O <=> Heme A. Heme O + H2O + 2 Acceptor <=> Heme A + 2 Reduced acceptor (R07412, EC 1.17.99.9). Catalysed by heme a synthase: COX15 (125994776).
L-Proline <=> Hydroxyproline. L-Proline + 2-Oxoglutarate + Oxygen <=> Hydroxyproline + Succinate + CO2 (R01252, EC 1.14.11.2). Catalysed by prolyl 4-hydroxylase: P4HA3 (126018152), P4HA2 (126027733), P4HA1 (126030884).
Hydroxyproline <=> L-1-Pyrroline-3-hydroxy-5-carboxylate. Hydroxyproline + NAD+ <=> L-1-Pyrroline-3-hydroxy-5-carboxylate + NADH + H+ (R03291, EC 1.5.1.2). Catalysed by pyrroline-5-carboxylate reductase: PYCR3, PYCR1, PYCR2.
Hydroxyproline <=> L-1-Pyrroline-3-hydroxy-5-carboxylate. Hydroxyproline + NADP+ <=> L-1-Pyrroline-3-hydroxy-5-carboxylate + NADPH + H+ (R03293, EC 1.5.1.2). Catalysed by pyrroline-5-carboxylate reductase: PYCR3, PYCR1, PYCR2.
Hydroxyproline <=> L-1-Pyrroline-3-hydroxy-5-carboxylate. Hydroxyproline + Quinone <=> L-1-Pyrroline-3-hydroxy-5-carboxylate + Hydroquinone (R03295, EC 1.5.5.3). Catalysed by hydroxyproline dehydrogenase: PRODH2 (126027622).
alpha-D-Ribose 1-phosphate <=> D-Ribose 5-phosphate (R01057, EC 5.4.2.2, 5.4.2.7). Catalysed by phosphoglucomutase: PGM1; phosphoglucomutase / phosphopentomutase: PGM2.
UMP <=> UTP. UTP + H2O <=> UMP + Diphosphate (R00662, EC 3.6.1.9, 3.6.1.-). Catalysed by ectonucleotide pyrophosphatase/phosphodiesterase family member 1/3: ENPP1, ENPP3; putative bifunctional nucleoside triphosphate pyrophosphatase / methyltransferase: ASMTL.
UMP <=> Uridine. UMP + H2O <=> Uridine + Orthophosphate (R00963, EC 3.1.3.5). Catalysed by 5'-nucleotidase: NT5C, NT5C1A, NT5M, NT5DC4, NT5C1B, NT5C2; 5'-nucleotidase: NT5E.
UMP <=> Uridine. UTP + Uridine <=> UDP + UMP (R00967). Catalysed by uridine kinase: UCK1, UCK2, UCKL1.
UMP <=> Uridine. GTP + Uridine <=> GDP + UMP (R00968, EC 2.7.1.48). Catalysed by uridine kinase: UCK1, UCK2, UCKL1.
UMP <=> Uridine. ITP + Uridine <=> IDP + UMP (R00970). Catalysed by uridine kinase: UCK1, UCK2, UCKL1.
UMP <=> Uridine. dGTP + Uridine <=> dGDP + UMP (R01880). Catalysed by uridine kinase: UCK1, UCK2, UCKL1.
UMP <=> Uridine. dTTP + Uridine <=> dTDP + UMP (R02097). Catalysed by uridine kinase: UCK1, UCK2, UCKL1.
UMP <=> Uridine. dCTP + Uridine <=> dCDP + UMP (R02327). Catalysed by uridine kinase: UCK1, UCK2, UCKL1.
UMP <=> Uridine. dUTP + Uridine <=> dUDP + UMP (R02332). Catalysed by uridine kinase: UCK1, UCK2, UCKL1.
Riboflavin <=> FMN. FMN + H2O <=> Riboflavin + Orthophosphate (R00548, EC 3.1.3.2). Catalysed by tartrate-resistant acid phosphatase type 5: ACP5 (126030540); low molecular weight phosphotyrosine protein phosphatase: ACP1; lysosomal acid phosphatase: ACP2 (126017662).
FAD <=> FMN. FAD + H2O <=> AMP + FMN (R00160, EC 3.6.1.9). Catalysed by ectonucleotide pyrophosphatase/phosphodiesterase family member 1/3: ENPP1, ENPP3.
Thiamin diphosphate <=> Thiamin monophosphate. Thiamin diphosphate + H2O <=> Thiamin monophosphate + Orthophosphate (R00615, EC 3.6.1.15). Catalysed by nucleoside-triphosphatase: NTPCR.
Thiamin diphosphate <=> Thiamin triphosphate. Thiamin triphosphate + H2O <=> Thiamin diphosphate + Orthophosphate (R00618, EC 3.6.1.28). Catalysed by thiamine-triphosphatase: THTPA (126001215).
Thiamin diphosphate <=> Thiamin triphosphate. Thiamin diphosphate + ADP <=> Thiamin triphosphate + AMP (R11319, EC 2.7.4.3). Catalysed by adenylate kinase: AK7, 126003637, AK5, AK8, AK1, AK4, AK2.
1-Phosphatidyl-D-myo-inositol <=> Inositol 1-phosphate. 1-Phosphatidyl-D-myo-inositol + H2O <=> Inositol 1-phosphate + 1,2-Diacyl-sn-glycerol (R03332, EC 3.1.4.11). Catalysed by phosphatidylinositol phospholipase C, gamma-1: PLCG1; phosphatidylinositol phospholipase C, delta: PLCD1, PLCD4, PLCD3; phosphatidylinositol phospholipase C, beta: PLCB1, PLCB3, PLCB4, PLCB2; phosphatidylinositol phospholipase C, gamma-2: PLCG2; phosphatidylinositol phospholipase C, epsilon: PLCE1; phosphatidylinositol phospholipase C, zeta: PLCZ1; phosphatidylinositol phospholipase C, eta: PLCH1, PLCH2.
Inositol 1-phosphate <=> myo-Inositol. Inositol 1-phosphate + H2O <=> myo-Inositol + Orthophosphate (R01185, EC 3.1.3.25). Catalysed by myo-inositol-1(or 4)-monophosphatase: IMPA2, 126005828, IMPA1.
myo-Inositol + CDP-diacylglycerol <=> 1-Phosphatidyl-D-myo-inositol. CDP-diacylglycerol + myo-Inositol <=> CMP + 1-Phosphatidyl-D-myo-inositol (R01802, EC 2.7.8.11). Catalysed by CDP-diacylglycerol--inositol 3-phosphatidyltransferase: CDIPT (126030944).
1-Phosphatidyl-D-myo-inositol <=> 1-Phosphatidyl-1D-myo-inositol 3-phosphate. ATP + 1-Phosphatidyl-D-myo-inositol <=> ADP + 1-Phosphatidyl-1D-myo-inositol 3-phosphate (R03362, EC 2.7.1.137, 2.7.1.154). Catalysed by phosphatidylinositol 3-kinase: 126001931, 126004512; phosphatidylinositol-4-phosphate 3-kinase: PIK3C2B (126004164), PIK3C2A (126018885), PIK3C2G (126022029).
1-Phosphatidyl-D-myo-inositol <=> 1-Phosphatidyl-1D-myo-inositol 3-phosphate. 1-Phosphatidyl-1D-myo-inositol 3-phosphate + H2O <=> 1-Phosphatidyl-D-myo-inositol + Orthophosphate (R03363, EC 3.1.3.64, 3.1.3.67). Catalysed by myotubularin: MTM1 (125999486); phosphatidylinositol-3,4,5-trisphosphate 3-phosphatase and dual-specificity protein phosphatase PTEN: PTEN (125995101).
1-Phosphatidyl-D-myo-inositol <=> 1-Phosphatidyl-1D-myo-inositol 4-phosphate. 1-Phosphatidyl-1D-myo-inositol 4-phosphate + H2O <=> 1-Phosphatidyl-D-myo-inositol + Orthophosphate (R11680, EC 3.1.3.-). Catalysed by phosphatidylinositol 4-phosphatase: SACM1L (126014040); phosphatidylinositol 4-phosphatase: INPP5F (125994883).
1-Phosphatidyl-1D-myo-inositol 4-phosphate <=> 1-Phosphatidyl-D-myo-inositol 4,5-bisphosphate. 1-Phosphatidyl-D-myo-inositol 4,5-bisphosphate + H2O <=> 1-Phosphatidyl-1D-myo-inositol 4-phosphate + Orthophosphate (R04404, EC 3.1.3.36). Catalysed by inositol polyphosphate 5-phosphatase INPP5B/F: OCRL (125998618), INPP5B (126011025); inositol polyphosphate 5-phosphatase INPP5E: INPP5E (126009245); synaptojanin: SYNJ2 (125996376), SYNJ1 (126026034).
1-Phosphatidyl-1D-myo-inositol 4-phosphate <=> 1-Phosphatidyl-1D-myo-inositol 3,4-bisphosphate. ATP + 1-Phosphatidyl-1D-myo-inositol 4-phosphate <=> ADP + 1-Phosphatidyl-1D-myo-inositol 3,4-bisphosphate (R05795, EC 2.7.1.154). Catalysed by phosphatidylinositol-4-phosphate 3-kinase: PIK3C2B, PIK3C2A, PIK3C2G.
1-Phosphatidyl-1D-myo-inositol 3,4-bisphosphate <=> 1-Phosphatidyl-1D-myo-inositol 3-phosphate. 1-Phosphatidyl-1D-myo-inositol 3,4-bisphosphate + H2O <=> 1-Phosphatidyl-1D-myo-inositol 3-phosphate + Orthophosphate (R07299, EC 3.1.3.66). Catalysed by inositol polyphosphate-4-phosphatase: INPP4B, INPP4A.
(GlcN)1 (Ino-P)1 <=> 6-(alpha-D-glucosaminyl)-1D-myo-inositol. G00144 + H2O <=> 6-(alpha-D-glucosaminyl)-1D-myo-inositol + Phosphatidate (R06623, EC 3.1.4.50). Catalysed by glycosylphosphatidylinositol phospholipase D: GPLD1 (125995999).
(GlcN)1 (Ino(acyl)-P)1 (Man)3 (EtN)1 (P)1 <=> (GlcN)1 (Ino(acyl)-P)1 (Man)4 (EtN)1 (P)1. Dolichyl phosphate D-mannose + G00149 <=> Dolichyl phosphate + G00140 (R07129, EC 2.4.1.-). Catalysed by GPI mannosyltransferase 4: PIGZ (126012144).
(GlcN)1 (Ino(acyl)-P)1 (Man)4 (EtN)1 (P)1 <=> (GlcN)1 (Ino(acyl)-P)1 (Man)4 (EtN)2 (P)2. Phosphatidylethanolamine + G00140 <=> 1,2-Diacyl-sn-glycerol + G00141 (R05923, EC 2.7.-.-). Catalysed by GPI ethanolamine phosphate transferase 2/3 subunit F: PIGF; GPI ethanolamine phosphate transferase 3 subunit O: PIGO.
(GlcN)1 (Ino(acyl)-P)1 (Man)4 (EtN)2 (P)2 <=> (GlcN)1 (Ino(acyl)-P)1 (Man)4 (EtN)3 (P)3. Phosphatidylethanolamine + G00141 <=> 1,2-Diacyl-sn-glycerol + G00151 (R05924, EC 2.7.-.-). Catalysed by GPI ethanolamine phosphate transferase 2/3 subunit F: PIGF; ethanolamine phosphate transferase 2 subunit G: PIGG.
Menaquinone <=> Menaquinol. Menaquinone + H+ + NADH <=> Menaquinol + NAD+ (R02964, EC 1.6.5.2). Catalysed by NAD(P)H dehydrogenase (quinone): NQO1 (126027429).
2-Polyprenyl-6-methoxyphenol <=> 2-Polyprenyl-6-methoxy-1,4-benzoquinone. 2-Polyprenyl-6-methoxyphenol + Oxygen <=> 2-Polyprenyl-6-methoxy-1,4-benzoquinone + H2O (R08773, EC 1.14.13.-). Catalysed by 4-hydroxy-3-polyprenylbenzoate 5-hydroxylase / 2-methoxy-6-polyprenylphenol 4-hydroxylase: COQ6.
2-Polyprenyl-6-methoxy-1,4-benzoquinone <=> 2-Polyprenyl-3-methyl-6-methoxy-1,4-benzoquinone. 2-Polyprenyl-6-methoxy-1,4-benzoquinone + S-Adenosyl-L-methionine <=> 2-Polyprenyl-3-methyl-6-methoxy-1,4-benzoquinone + S-Adenosyl-L-homocysteine (R08774). Catalysed by 2-methoxy-6-polyprenyl-1,4-benzoquinol methylase: COQ5.
2-Polyprenyl-3-methyl-6-methoxy-1,4-benzoquinone <=> 2-Polyprenyl-3-methyl-5-hydroxy-6-methoxy-1,4-benzoquinone. 2-Polyprenyl-3-methyl-6-methoxy-1,4-benzoquinone + Reduced acceptor + Oxygen <=> 2-Polyprenyl-3-methyl-5-hydroxy-6-methoxy-1,4-benzoquinone + Acceptor + H2O (R08775, EC 1.14.13.-). Catalysed by 3-demethoxyubiquinol 3-hydroxylase: COQ7.
L-Homocysteine <=> L-Methionine. S-Methyl-L-methionine + L-Homocysteine <=> 2 L-Methionine (R11063, EC 2.1.1.10). Catalysed by homocysteine S-methyltransferase: BHMT2 (125998264).
UDP-glucose <=> D-Glucose 1-phosphate. UDP-glucose + H2O <=> UMP + D-Glucose 1-phosphate (R00287, EC 3.6.1.9). Catalysed by ectonucleotide pyrophosphatase/phosphodiesterase family member 1/3: ENPP1, ENPP3.
Sucrose <=> D-Glucose + D-Fructose. Sucrose + H2O <=> D-Fructose + D-Glucose (R00801, EC 3.2.1.20). Catalysed by maltase-glucoamylase: MGAM; lysosomal alpha-glucosidase: GAA (126013921); neutral alpha-glucosidase C: GANC (126020060).
D-Glucose 1-phosphate <=> alpha-D-Glucose 1,6-bisphosphate. 3-Phospho-D-glyceroyl phosphate + D-Glucose 1-phosphate <=> 3-Phospho-D-glycerate + alpha-D-Glucose 1,6-bisphosphate (R01660, EC 2.7.1.106). Catalysed by glucose-1,6-bisphosphate synthase: PGM2L1 (126018149).
alpha,alpha-Trehalose <=> D-Glucose. alpha,alpha-Trehalose + H2O <=> 2 D-Glucose (R00010, EC 3.2.1.28). Catalysed by alpha,alpha-trehalase: TREH (126015595).
Cellobiose <=> D-Glucose. Cellobiose + H2O <=> 2 D-Glucose (R00306, EC 3.2.1.21). Catalysed by beta-glucosidase: 126032387.
Cellodextrin <=> Cellobiose. Cellodextrin + (n-2) H2O <=> (n-2) D-Glucose + Cellobiose (R02887, EC 3.2.1.21). Catalysed by beta-glucosidase: 126032387.
beta-D-Glucoside <=> D-Glucose. beta-D-Glucoside + H2O <=> D-Glucose + ROH (R03527, EC 3.2.1.21). Catalysed by beta-glucosidase: 126032387.
UDP-glucuronate <=> D-Glucuronate. UDP-glucuronate + H2O <=> UDP + D-Glucuronate (R08615, EC 2.4.1.17). Catalysed by glucuronosyltransferase: 126002074, 126032163, 126032359, 126032360, 126032361.
D-Glucuronolactone <=> D-Glucarate. D-Glucuronolactone + NAD+ + 2 H2O <=> D-Glucarate + NADH + H+ (R02957, EC 1.2.1.3). Catalysed by aldehyde dehydrogenase (NAD+): ALDH3A2, ALDH1B1, ALDH16A1, ALDH2; aldehyde dehydrogenase family 9 member A1: ALDH9A1; aldehyde dehydrogenase family 7 member A1: ALDH7A1.
L-Arabitol <=> L-Arabinose. L-Arabitol + NAD+ <=> L-Arabinose + NADH + H+ (R01758, EC 1.1.1.21). Catalysed by aldehyde reductase: 126011455, AKR1B10 (126011463), 126022021.
L-Arabitol <=> L-Arabinose. L-Arabitol + NADP+ <=> L-Arabinose + NADPH + H+ (R01759, EC 1.1.1.21). Catalysed by aldehyde reductase: 126011455, AKR1B10, 126022021.
(GlcNAc)3 (Man)3 (Asn)1 <=> (GlcNAc)3 (LFuc)1 (Man)3 (Asn)1. GDP-L-fucose + G00014 <=> GDP + G10770 (R09319, EC 2.4.1.68). Catalysed by glycoprotein 6-alpha-L-fucosyltransferase: FUT8.
(Gal)1 (GlcNAc)3 (LFuc)1 (Man)3 (Asn)1 <=> (Gal)1 (GlcNAc)2 (LFuc)1 (Man)3 (Asn)1. G13057 + H2O <=> N-Acetyl-D-glucosamine + G13058 (R09323, EC 3.2.1.52). Catalysed by hexosaminidase: HEXD (126013349).
Indole-3-acetaldehyde <=> Indole-3-acetate. Indole-3-acetaldehyde + NAD+ + H2O <=> Indole-3-acetate + NADH + H+ (R02678, EC 1.2.1.3). Catalysed by aldehyde dehydrogenase (NAD+): ALDH3A2, ALDH1B1, ALDH16A1, ALDH2; aldehyde dehydrogenase family 9 member A1: ALDH9A1; aldehyde dehydrogenase family 7 member A1: ALDH7A1.
L-Tryptophan <=> Indolepyruvate. L-Tryptophan + H2O + Oxygen <=> Indolepyruvate + Ammonia + Hydrogen peroxide (R00677, EC 1.4.3.2). Catalysed by L-amino-acid oxidase: IL4I1.
3,4-Dihydroxyphenylacetaldehyde <=> 3,4-Dihydroxyphenylacetate. 3,4-Dihydroxyphenylacetaldehyde + NAD+ + H2O <=> 3,4-Dihydroxyphenylacetate + NADH + H+ (R03300, EC 1.2.1.5). Catalysed by aldehyde dehydrogenase (NAD(P)+): ALDH3A1, 126018797, ALDH3B1.
3,4-Dihydroxyphenylacetaldehyde <=> 3,4-Dihydroxyphenylacetate. 3,4-Dihydroxyphenylacetaldehyde + NADP+ + H2O <=> 3,4-Dihydroxyphenylacetate + NADPH + H+ (R03302, EC 1.2.1.5). Catalysed by aldehyde dehydrogenase (NAD(P)+): ALDH3A1, 126018797, ALDH3B1.
L-Formylkynurenine <=> Formylanthranilate. L-Formylkynurenine + H2O <=> Formylanthranilate + L-Alanine (R03936, EC 3.7.1.3). Catalysed by kynureninase: KYNU.
Formylanthranilate <=> Anthranilate. Formylanthranilate + H2O <=> Formate + Anthranilate (R00988, EC 3.5.1.9). Catalysed by arylformamidase: AFMID.
